One subsystem of filtered-Reactions.tbl (DriesClose/Validation-PaRMMoSaHN), a genome-scale metabolic model of an organism or community that the file does not name: 5 reactions and 3 genes.

1. N6-(1,2-dicarboxyethyl)AMP AMP-lyase (fumarate-forming), EC 4.3.2.2
   Adenylosuccinate <-> AMP + Fumarate  (cytosol)
   Genes: KDHFCO_04125

2. 1-(5'-Phosphoribosyl)-5-amino-4-(N-succinocarboxamide)-imidazole AMP-lyase, EC 4.3.2.2
   SAICAR <-> H+ + Fumarate + AICAR  (cytosol)
   Genes: KDHFCO_04125

3. 10-Formyltetrahydrofolate:5'-phosphoribosyl-5-amino-4-imidazolecarboxamide formyltransferase, EC 2.1.2.3
   10-Formyltetrahydrofolate + AICAR <-> Tetrahydrofolate + FAICAR  (cytosol)
   Genes: KDHFCO_05210

4. IMP 1,2-hydrolase (decyclizing), EC 3.5.4.10
   H2O + IMP <-> FAICAR  (cytosol)
   Genes: KDHFCO_05210

5. 1-(5-Phosphoribosyl)-5-amino-4-carboxyimidazole:L-aspartate ligase (ADP-forming), EC 6.3.2.6
   ATP + L-Aspartate + 5'-Phosphoribosyl-4-carboxy-5-aminoimidazole -> Phosphate + H+ + ADP + SAICAR  (cytosol)
   Genes: KDHFCO_05085

Genes: KDHFCO_04125, KDHFCO_05210, KDHFCO_05085

Subsystem: inosine-5'-phosphate biosynthesis II